Glycine and Serine Metabolism in an organism or community that the file does not name
Subsystem of GCF_964245125.1 (pascalaldo/bigg_models_data), a genome-scale metabolic model of an organism or community that the file does not name. It holds 10 reactions and 16 genes.
The model file names no subsystems; reactions are grouped by the subsystem or pathway that their identifiers have in BiGG, VMH, KEGG or MetaCyc, so a group may be only a fragment of its pathway.

1. Alanine glyoxylate aminotransferase  irreversible (AGTi), EC 2.6.1.44
   L-Alanine + Glyoxylate <=> Glycine + Pyruvate  (cytosol)
   Genes: CLOINNGCF_964245125_00350

2. Glycine hydroxymethyltransferase, reversible (GHMT2r), EC 2.1.2.1
   L-Serine + 5,6,7,8-Tetrahydrofolate <=> Glycine + H2O + 5,10-Methylenetetrahydrofolate  (cytosol)
   Genes: CLOINNGCF_964245125_04665

3. D-serine dehydrogenase (DSERDHr)
   NADP+ + D-Serine <=> 2-Aminomalonate semialdehyde + H+ + NADPH  (cytosol)
   Genes: CLOINNGCF_964245125_18705

4. L-serine dehydrogenase (LSERDHr), EC 1.1.1.276
   NADP+ + L-Serine <=> 2-Aminomalonate semialdehyde + H+ + NADPH  (cytosol)
   Genes: CLOINNGCF_964245125_18705

5. Glycerate kinase (GLYCK2), EC 2.7.1.165, 2.7.1.31
   ATP + (R)-Glycerate => D-Glycerate 2-phosphate + ADP + H+  (cytosol)
   Genes: CLOINNGCF_964245125_01385

6. Homoserine dehydrogenase  NADH   irreversible (HSDxi), EC 1.1.1.3
   L-Aspartate 4-semialdehyde + H+ + NADH => L-Homoserine + NAD+  (cytosol)
   Genes: CLOINNGCF_964245125_15800

7. Phosphoglycerate dehydrogenase (PGCD), EC 1.1.1.95
   3-Phospho-D-glycerate + NAD+ => 3-Phosphohydroxypyruvate + H+ + NADH  (cytosol)
   Genes: CLOINNGCF_964245125_04465 or CLOINNGCF_964245125_11300 or CLOINNGCF_964245125_14645 or CLOINNGCF_964245125_18870 or CLOINNGCF_964245125_19200 or (CLOINNGCF_964245125_07735 and CLOINNGCF_964245125_18870)

8. Phosphoserine transaminase (PSERT), EC 2.6.1.52
   3-Phosphohydroxypyruvate + L-Glutamate => 2-Oxoglutarate + O-Phospho-L-serine  (cytosol)
   Genes: CLOINNGCF_964245125_11305

9. Phosphoserine phosphatase (L-serine) (PSP_L), EC 3.1.3.3
   H2O + O-Phospho-L-serine => Phosphate + L-Serine  (cytosol)
   Genes: CLOINNGCF_964245125_01015

10. L-serine deaminase (SERD_L), EC 4.3.1.15, 4.3.1.17, 4.3.1.19
   L-Serine => Ammonium + Pyruvate  (cytosol)
   Genes: CLOINNGCF_964245125_00500 or CLOINNGCF_964245125_03340 or CLOINNGCF_964245125_13675